Drug metabolism - other enzymes in Gardnerella vaginalis
Subsystem of 2702.171 (emmamglass/Gardnerella_Pangenome), a genome-scale metabolic model of Gardnerella vaginalis. It holds 6 reactions and 5 genes.
The model file names no subsystems; reactions are grouped by the subsystem or pathway that their identifiers have in BiGG, VMH, KEGG or MetaCyc, so a group may be only a fragment of its pathway.
Gene identifiers with a prefix, such as atm:ANT_25940, appear to be sequence matches in KEGG and can belong to other species.

- Ribose 1-phosphate + 5-FU → 5-Fluorouridine + Phosphate in the cytosol. 5-fluorouridine:phosphate alpha-D-ribosyltransferase (EC 2.4.2.3), encoded by atm:ANT_25940.
- 6-Methylmercaptopurine + PRPP ⇌ 6-Methylthioinosine-5'-monophosphate + PPi + H+ in the cytosol. 6-Methylthiopurine 5'-Monophosphate Ribonucleotide:Diphosphate Phospho-D-Ribosyltransferase (EC 2.4.2.8), encoded by gva:HMPREF0424_1133.
- Mercaptopurine + PRPP ⇌ 6-Thioinosine 5'-monophosphate + PPi + H+ in the cytosol. 6-Thioinosine 5'-Monophosphate:Diphosphate Phospho-D-Ribosyltransferase (EC 2.4.2.8), encoded by gva:HMPREF0424_1133.
- 6-Thioinosine 5'-monophosphate + H2O + NAD ⇌ 6-Thioxanthine 5'-monophosphate + NADH + H+ in the cytosol. 6-thioinosine 5'-monophosphate:NAD+ oxidoreductase (EC 1.1.1.205), encoded by gva:HMPREF0424_0814 or gva:HMPREF0424_1082.
- H2O + ATP + L-Glutamine + 6-Thioxanthine 5'-monophosphate ⇌ 6-Thioguanosine monophosphate + PPi + AMP + L-Glutamate + 3 H+ in the cytosol. 6-Thioxanthine 5'-Monophosphate:L-Glutamine Amido-Ligase (Amp-Forming) (EC 6.3.5.2), encoded by gva:HMPREF0424_0626.
- Thioguanine + PRPP ⇌ PPi + H+ + 6-Thioguanosine monophosphate in the cytosol. 6-Thioguanosine Monophosphate:Diphosphate Phospho-D-Ribosyltransferase (EC 2.4.2.8), encoded by gva:HMPREF0424_1133.

Genes: atm:ANT_25940, gva:HMPREF0424_0814, gva:HMPREF0424_1082, gva:HMPREF0424_0626, gva:HMPREF0424_1133